Ubiquinone biosynthesis in Acinetobacter baumannii strain 470.3354
Subsystem of iCN718 strain model 470.3354, a genome-scale metabolic model of Acinetobacter baumannii strain 470.3354. It holds 16 reactions and 8 genes.

1. Isochorismate synthase, EC 5.4.4.2
   Chorismate <-> Isochorismate  (cytosol)
   Genes: ABAYE1104

2. 2 succinyl 6 hydroxy 2 4 cyclohexadiene 1 carboxylate synthase, EC 2.2.1.9, 2.5.1.64, 4.1.1.71
   2-Oxoglutarate + H+ + Isochorismate -> 2-Succinyl-6-hydroxy-2,4-cyclohexadiene-1-carboxylate + CO2 + Pyruvate  (cytosol)

3. O-succinylbenzoate-CoA synthase, EC 4.2.1.113
   2-Succinyl-6-hydroxy-2,4-cyclohexadiene-1-carboxylate -> H2O + O-Succinylbenzoate  (cytosol)

4. O-succinylbenzoate-CoA ligase, EC 6.2.1.26
   ATP C10H12N5O13P3 + CoA + O-Succinylbenzoate -> AMP C10H12N5O7P + Diphosphate + O-Succinylbenzoyl-CoA  (cytosol)

5. Naphthoate synthase, EC 4.1.3.36
   O-Succinylbenzoyl-CoA -> CoA + 1,4-Dihydroxy-2-naphthoate  (cytosol)

6. 1,4-dihydroxy-2-naphthoate octaprenyltransferase
   1,4-Dihydroxy-2-naphthoate + All-trans-Octaprenyl diphosphate -> 2-Demethylmenaquinone 8 + CO2 + H+ + Diphosphate  (cytosol)
   Genes: ABAYE1128

7. S-adenosylmethione:2-demthylmenaquinone methyltransferase (menaquinone 8)
   2-Demethylmenaquinone 8 + S-Adenosyl-L-methionine + H+ -> S-Adenosyl-L-homocysteine + Menaquinol 8  (cytosol)
   Genes: ABAYE3424

8. 2-octaprenyl-6-hydroxyphenol methylase, EC 2.1.1.222
   2-Octaprenyl-6-hydroxyphenol + S-Adenosyl-L-methionine <-> 2-Octaprenyl-6-methoxyphenol + S-Adenosyl-L-homocysteine + H+  (cytosol)
   Genes: ABAYE3834

9. 2-octaprenyl-6-methoxyphenol hydroxylase
   2-Octaprenyl-6-methoxyphenol + 0.5 O2 -> 2-Octaprenyl-6-methoxy-1,4-benzoquinol  (cytosol)
   Genes: ABAYE2678

10. 2-Octaprenyl-6-methoxy-benzoquinol methylase, EC 2.1.1.201
   2-Octaprenyl-6-methoxy-1,4-benzoquinol + S-Adenosyl-L-methionine -> 2-Octaprenyl-3-methyl-6-methoxy- 1,4-benzoquinol + S-Adenosyl-L-homocysteine + H+  (cytosol)
   Genes: ABAYE3424

11. 2-Octaprenyl-3-methyl-6-methoxy-1,4-benzoquinol hydroxylase (anaerobic)
   2-Octaprenyl-3-methyl-6-methoxy- 1,4-benzoquinol + 2 ATP C10H12N5O13P3 + 3 H2O + NAD+ <-> 2-Octaprenyl-3-methyl-5-hydroxy-6-methoxy-1,4-benzoquinol + 2 ADP C10H12N5O10P2 + 3 H+ + NADH + 2 Phosphate  (cytosol)
   Genes: ABAYE1427

12. 3-Dimethylubiquinonol 3-methyltransferase, EC 2.1.1.64
   2-Octaprenyl-3-methyl-5-hydroxy-6-methoxy-1,4-benzoquinol + S-Adenosyl-L-methionine -> S-Adenosyl-L-homocysteine + H+ + Ubiquinol-8  (cytosol)
   Genes: ABAYE3834

13. Chorismate pyruvate lyase, EC 4.1.3.40
   Chorismate <-> 4-Hydroxybenzoate + Pyruvate  (cytosol)
   Genes: ABAYE1127

14. Hydroxybenzoate octaprenyltransferase, EC 2.5.1.39
   4-Hydroxybenzoate + All-trans-Octaprenyl diphosphate -> 3-Octaprenyl-4-hydroxybenzoate + Diphosphate  (cytosol)
   Genes: ABAYE1128

15. 2-Octaprenylphenol hydroxylase
   2-Octaprenylphenol + 0.5 O2 -> 2-Octaprenyl-6-hydroxyphenol  (cytosol)
   Genes: ABAYE3426

16. URFGTT, EC 2.1.1.163, 2.1.1.201
   2-Octaprenyl-6-methoxy-1,4-benzoquinone + S-Adenosyl-L-methionine -> 2-Octaprenyl-3-methyl-6-methoxy-1,4-benzoquinone + S-Adenosyl-L-homocysteine + H+  (cytosol)
   Genes: ABAYE3424